Methionine and cysteine metabolism in Bacillus cereus HuB4 4
Subsystem of AGORA2 Bacillus cereus HuB4 4, a genome-scale metabolic model of Bacillus cereus HuB4 4, version 2.01. It holds 38 reactions and 81 genes.

1. 2-Hydroxy-3-keto-5-methylthiopentenyl-1-phosphate isomerase (HKMPPI), EC 5.3.2.5
   2-Hydroxy-3-keto-5-methylthiopentenyl-1-phosphate → 2,3-diketo-5-methylthio-1-phosphopentane  (cytosol)
   Genes: WP_016098936.1 or IGM_RS22245

2. Acireductone Synthase (Homo Sapiens) (DKMPPD3)
   2,3-diketo-5-methylthio-1-phosphopentane + H2O → 1,2-Dihydroxy-5-(Methylthio)Pent-1-En-3-One + H+ + phosphate  (cytosol)
   Genes: WP_000027470.1 or IGM_RS22250

3. Acireductone Dixoygenase 1 (Homo Sapiens) (DKMPPD2)
   1,2-Dihydroxy-5-(Methylthio)Pent-1-En-3-One + O2 → 2-keto-4-methylthiobutyrate + Formate + H+  (cytosol)
   Genes: IGM_RS22260

4. 2-keto-4-methylthiobutyrate transamination (UNK3), EC 2.6.1.5, 2.6.1.57
   2-keto-4-methylthiobutyrate + L-glutamate → 2-Oxoglutarate + L-methionine  (cytosol)
   Genes: IGM_RS22240

5. Methionine Adenosyltransferase (METAT), EC 2.5.1.6
   ATP + H2O + L-methionine → S-Adenosyl-L-methionine + phosphate + Diphosphate  (cytosol)
   Genes: IGM_RS25895

6. Methyltransferase (5MTHCYST), EC 2.1.1.-
   5 Methyltetrahydropteroyltri L glutamate + S-Adenosyl-L-homocysteine + H+ ⇌ S-Adenosyl-L-methionine + Tetrahydropteroyltri L glutamate  (cytosol)
   Genes: IGM_RS22075 or WP_001007602.1

7. S-Adenosyl-L-methionine DNA cytosine-5--methyltransferase (AMETDNAMT)
   S-Adenosyl-L-methionine + DNA cytosine → S-Adenosyl-L-homocysteine + DNA 5-methylcytosine + H+  (cytosol)
   Genes: IGM_RS23915

8. Adenosylhomocysteinase (AHC), EC 3.3.1.1
   S-Adenosyl-L-homocysteine + H2O ⇌ Adenosine + L-homocysteine  (cytosol)
   Genes: WP_000798738.1 or WP_000816792.1 or WP_016097979.1 or WP_000709528.1 or IGM_RS08410 or WP_000844922.1 or WP_000806312.1 or IGM_RS16515 or WP_001001093.1 or WP_001007261.1 or IGM_RS23335 or IGM_RS01130 or IGM_RS28070 or IGM_RS16520

9. O-Acetyl-L-homoserine acetate-lyase (AHSERL3), EC 2.5.1.49
   O-Acetyl-L-homoserine + Reduced thioredoxin + thiosulfate(2-) ⇌ Acetate + H+ + L-homocysteine + Sulfite + Oxidized thioredoxin  (cytosol)
   Genes: IGM_RS30145 or IGM_RS23325

10. cysteine synthase (Thiosulfate) (CYSS3r), EC 2.5.1.47
   O-Acetyl-L-serine + Reduced thioredoxin + thiosulfate(2-) ⇌ Acetate + L-cysteine + H+ + Sulfite + Oxidized thioredoxin  (cytosol)
   Genes: WP_001103877.1 or IGM_RS16410 or WP_000635842.1 or IGM_RS10690 or IGM_RS30955 or IGM_RS28220 or IGM_RS10115

11. Cysteine Desulfhydrase (CYSDS), EC 4.4.1.1
   L-cysteine + H2O → Hydrogen sulfide + Ammonium + Pyruvate  (cytosol)
   Genes: IGM_RS23900 or (WP_016098968.1 or WP_001201921.1 or IGM_RS23330 or IGM_RS26680 or IGM_RS28215)

12. O-acetylhomoserine (thiol)-lyase (AHSERL2), EC 2.5.1.49
   O-Acetyl-L-homoserine + Hydrogen sulfide → Acetate + H+ + L-homocysteine  (cytosol)
   Genes: 1053211.3.6086.peg

13. Cystathionine Beta-Synthase (CYSTS), EC 4.2.1.22
   L-homocysteine + L-serine → L-cystathionine + H2O  (cytosol)
   Genes: 1053211.3.2021_5.peg or 1053211.3.2144_5.peg or 1053211.3.3320_5.peg or 1053211.3.4871_8.peg or 1053211.3.5726_5.peg or 1053211.3.6238_5.peg

14. Cystathionine G-Lyase (CYSTGL), EC 4.4.1.1
   L-cystathionine + H2O → 2-Oxobutanoate + L-cysteine + Ammonium  (cytosol)
   Genes: IGM_RS23900

15. O-Acetyl-L-homoserine succinate-lyase (adding cysteine) (METB1), EC 2.5.1.48
   O-Acetyl-L-homoserine + L-cysteine → Acetate + L-cystathionine + H+  (cytosol)
   Genes: 1053211.3.4752.peg

16. cystathionine b-lyase (CYSTL), EC 4.4.1.8
   L-cystathionine + H2O → L-homocysteine + Ammonium + Pyruvate  (cytosol)
   Genes: 1053211.3.4753_18.peg

17. Methionine Synthase (METS), EC 2.1.1.13
   5-Methyltetrahydrofolate + L-homocysteine → H+ + L-methionine + 5,6,7,8-Tetrahydrofolate  (cytosol)
   Genes: 1053211.3.4750.peg

18. methionine g lyase (METGL), EC 4.4.1.11
   H2O + L-methionine → 2-Oxobutanoate + Methanethiol + Ammonium  (cytosol)
   Genes: WP_001046576.1

19. L-methionine methanethiol-lyase (METML)
   L-methionine ⇌ 2-Aminobut-2-enoate + Methanethiol  (cytosol)
   Genes: WP_001046576.1

20. L-methionine-S-oxide reductase, reversible (METSOXR1r), EC 1.8.4.13, 1.8.4.14
   L-Methionine Sulfoxide + Reduced thioredoxin ⇌ H2O + L-methionine + Oxidized thioredoxin  (cytosol)
   Genes: IGM_RS30300 or IGM_RS10170

21. 5 methyltetrahydropteroyltriglutamate homocysteine S methyltransferase (MTHPTGHM), EC 2.1.1.14
   5 Methyltetrahydropteroyltri L glutamate + L-homocysteine → L-methionine + Tetrahydropteroyltri L glutamate  (cytosol)
   Genes: 1053211.3.4491_18.peg

22. 3-sulfolactate bisulfite-lyase (SLBSL)
   3-Sulfolactate ⇌ H+ + Pyruvate + Sulfite  (cytosol)
   Genes: IGM_RS04220 or IGM_RS29145 or WP_000432487.1

23. 3-Mercaptopyruvate:Cyanide Sulfurtransferase (HMR_6515), EC 2.8.1.2
   3-mercaptopyruvate + Sulfite → Pyruvate + thiosulfate(2-)  (cytosol)
   Genes: IGM_RS22645 or WP_000815856.1

24. O-succinylhomoserine lyase reversible (SHSL1r), EC 4.2.99.9
   L-cysteine + O-Succinyl-L-homoserine ⇌ L-cystathionine + H+ + Succinate  (cytosol)
   Genes: IGM_RS23325 or WP_000103895.1

25. cysteine synthase (CYSS), EC 2.5.1.47
   O-Acetyl-L-serine + Hydrogen sulfide → Acetate + L-cysteine + H+  (cytosol)
   Genes: 1053211.3.2021_5.peg or 1053211.3.2144_5.peg or 1053211.3.3320_5.peg or 1053211.3.4871_8.peg or 1053211.3.5726_5.peg or 1053211.3.6238_5.peg

26. O-succinylhomoserine lyase (H2S), irreversible (SHSL2), EC 4.2.99.9
   Hydrogen sulfide + O-Succinyl-L-homoserine → H+ + L-homocysteine + Succinate  (cytosol)
   Genes: IGM_RS30145

27. S-adenosylhomocysteine nucleosidase reversible (AHCYSNS_r), EC 3.2.2.9
   S-Adenosyl-L-homocysteine + H2O ⇌ Adenine + S-Ribosyl-L-homocysteine  (cytosol)
   Genes: (IGM_RS23910 or IGM_RS16090 or IGM_RS14545) and (IGM_RS23910 or IGM_RS16090 or IGM_RS14545)

28. S-ribosylhomocysteine cleavage enzyme (RHCCE), EC 4.4.1.21
   S-Ribosyl-L-homocysteine → 4,5-dihydroxy-2,3-pentanedione + L-homocysteine  (cytosol)
   Genes: IGM_RS26095 or WP_001141371.1

29. S-adenosyl-L-methionine:(S)-corytuberine N-methyltransferase (AMETNMT)
   S-Adenosyl-L-methionine + (S)-Corytuberine ⇌ S-Adenosyl-L-homocysteine + Magnoflorine  (cytosol)
   Genes: WP_000444387.1 or IGM_RS06470

30. S-adenosyl-L-methionine:S-adenosyl-L-methionine 3-amino-3-carboxypropyltransferase (AMTH3A3CPT)
   3 S-Adenosyl-L-methionine ⇌ 3 5-Methylthioadenosine + 4 H+ + Nicotianamine  (cytosol)
   Genes: IGM_RS30955 or IGM_RS10115 or IGM_RS28220 or IGM_RS16410 or WP_001103877.1 or WP_000635842.1 or IGM_RS10690

31. homoserine O-trans-acetylase (HSERTA), EC 2.3.1.31
   Acetyl-CoA + L-homoserine ⇌ O-Acetyl-L-homoserine + CoA  (cytosol)
   Genes: 1053211.3.5237.peg

32. homoserine O-succinyltransferase (HSST), EC 2.3.1.46
   L-homoserine + Succinyl-CoA → CoA + O-Succinyl-L-homoserine  (cytosol)
   Genes: 1053211.3.6085.peg

33. O-succinylhomoserine lyase (elimination) (SHSL4)
   H2O + O-Succinyl-L-homoserine → 2-Oxobutanoate + H+ + Ammonium + Succinate  (cytosol)
   Genes: IGM_RS23325 or WP_000103895.1

34. 3-Mercaptolactate:NAD+ Oxidoreductase (MCLOR), EC 1.1.1.27
   3-Mercaptolactate + NAD+ ⇌ H+ + 3-mercaptopyruvate + NADH  (cytosol)
   Genes: WP_000715339.1 or IGM_RS26495 or IGM_RS27650 or WP_033669562.1 or WP_002064875.1 or IGM_RS11070

35. 3-Mercaptopyruvate Sulfurtransferase (MCPST), EC 2.8.1.2
   hydrogen cyanide + 3-mercaptopyruvate → H+ + Pyruvate + thiocyanate  (cytosol)
   Genes: IGM_RS22645 or WP_000815856.1

36. RE3009C
   Phosphoadenosine phosphosulfate + Reduced thioredoxin → 2 H+ + adenosine 3,5-bismonophosphate(4-) + Sulfite + Oxidized thioredoxin  (cytosol)
   Genes: IGM_RS07560 and IGM_RS07560

37. Serine acetyltransferase (EC 2.3.1.30) (SERATi)
   Acetyl-CoA + L-serine → O-Acetyl-L-serine + CoA  (cytosol)
   Genes: 1053211.3.11_1.peg or 1053211.3.4467_3.peg

38. L-Serine Ammonia-Lyase Ec:4.3.1.17 (r0060)
   L-serine → Ammonium + Pyruvate  (cytosol)
   Genes: (IGM_RS22755 or IGM_RS14310) and (IGM_RS22760 or IGM_RS14305)